ArabidopsisJuvenileLeafModel (emilpaulitz/PCM), a genome-scale metabolic model of Arabidopsis thaliana: subsystems with one or two reactions (part 1 of 2)

1. Branched-chain amino acid aminotransferase, EC 2.6.1.42
   L-valine + alpha-ketoglutarate ⇌ 2-keto-isovalerate + L-glutamate  (mitochondrion)
   Genes: BCAT7 or BCAT3 or BCAT-2 or BCAT-1 or ATBCAT-5
2. Branched-chain amino acid aminotransferase, EC 2.6.1.42
   alpha-ketoglutarate + L-valine ⇌ 2-keto-isovalerate + L-glutamate  (plastid)
   Genes: BCAT7 or BCAT3 or BCAT-2 or BCAT-1 or ATBCAT-5
Subsystem: Valine, leucine and Isoleucine degradation/Valine, leucine and Isoleucine biosynthesis/Pantothenate and CoA biosynthesis/Glucosinolate biosynthesis/Biosynthesis of alkaloids derived from shikimate pathway

1. Acetylornithine deacetylase, EC 3.5.1.16
   N-acetyl-L-ornithine + H2O ⇌ acetate + H+ + L-ornithine  (cytoplasm)
2. Acetylornithine deacetylase, EC 3.5.1.16
   H2O + N-acetyl-L-ornithine ⇌ L-ornithine + H+ + acetate  (plastid)
Subsystem: Ornithine biosynthesis

1. RXN-8267, EC 2.4.1.-
   UDP-L-rhamnose + quercetin ⇌ UDP + quercetin 3-O-rhamnoside  (cytoplasm)
   Genes: UGT78D2 or UGT78D1
2. RXN-8264, EC 2.4.1.237
   quercetin + UDP-D-glucose ⇌ quercetin 7-O-glucoside + UDP  (cytoplasm)
   Genes: UGT76E2 or UGT76E1 or UGT76E11 or UGT76E12 or UGT88A1 or UGT74F1 or DOGT1 or UGT73C6 or UGT71C1 or UGT71C2 or UGT76D1 or UGT84B1 or UGT73B4 or UGT89B1 or UGT71C4 or UGT73B2 or UGT73B1
Subsystem: Quercetin glucoside biosynthesis

1. Prephenate dehydrogenase (NADP+), EC 1.3.1.13
   prephenate + NADP+ ⇌ p-hydroxyphenylpyruvate + CO2 + H+ + NADPH  (plastid)
   Genes: AT1G15710
2. L-arogenate:NADP+ oxidoreductase, EC 1.3.1.43
   NADP+ + L-arogenate → CO2 + H+ + L-tyrosine + NADPH  (plastid)
   Genes: AT1G15710 or AT5G34930
Subsystem: Phenylalanine, tyrosine and Tryptophan biosynthesis

1. Phosphopentomutase, EC 5.4.2.7
   ribose-1-phosphate ⇌ D-ribose-5-phosphate  (plastid)
   Genes: PGM3 or PGM2 or PGM
2. Phosphopentomutase, EC 5.4.2.7
   ribose-1-phosphate ⇌ D-ribose-5-phosphate  (cytoplasm)
   Genes: PGM3 or PGM2 or PGM
Subsystem: Pentose phosphate pathway/Purine metabolism

1. Catechol:oxygen 2,3-oxidoreductase (decyclizing), EC 1.13.11.2
   catechol + O2 → 2-Hydroxymuconate semialdehyde  (cytoplasm)
Subsystem: Benzoate degradation via hydroxylation/Carbazole degradation

1. dTDP-6-deoxy-L-mannose:NADP+ 4-oxidoreductase (3,5-epimerizing), EC 1.1.1.-
   4,6-Dideoxy-4-oxo-dTDP-D-glucose + NADPH + H+ → NADP+ + dTDP-alpha-L-rhamnose  (cytoplasm)
   Genes: NRS/ER
Subsystem: Polyketide sugar unit biosynthesis

1. RXN4FS-12
   GDP-L-galactose + alpha-D-mannose 1-phosphate ⇌ GDP-D-mannose + L-galactose-1-phosphate  (cytoplasm)
   Genes: VTC2
Subsystem: Ascorbate biosynthesis III (VTC2 cycle)

1. RXN-8618, EC 4.2.3.-
   geranyl-PP + H2O ⇌ diphosphate + geraniol  (endoplasmic_reticulum)
2. RXN-8618, EC 4.2.3.-
   H2O + geranyl-PP ⇌ diphosphate + geraniol  (cytoplasm)
Subsystem: Monoterpenoid biosynthesis/Biosynthesis of terpenoids and steroids/Biosynthesis of alkaloids derived from terpenoid and polyketide

1. Aspartate carbamoyltransferase, EC 2.1.3.2
   carbamoyl-phosphate + L-aspartate → N-carbamoyl-L-aspartate + phosphate + 3 H+  (plastid)
   Genes: CARA or PYRB
Subsystem: Pyrimidine metabolism/Alanine, aspartate and glutamate metabolism

1. Glucuronokinase, EC 2.7.1.43
   glucuronate + ATP → alpha-D-glucuronate 1-phosphate + ADP  (cytoplasm)
2. Glucuronate-1-phosphate uridylyltransferase, EC 2.7.7.44
   alpha-D-glucuronate 1-phosphate + UTP ⇌ UDP-D-glucuronate + diphosphate  (cytoplasm)
   Genes: USP
Subsystem: Pentose and glucuronate interconversions/Ascorbate and aldarate metabolism/Amino sugar and nucleotide sugar metabolism

1. D-alanine--D-alanine ligase, EC 6.3.2.4
   2 D-alanine + ATP → D-alanyl-D-alanine + phosphate + 3 H+ + ADP  (cytoplasm)
2. D-alanine--D-alanine ligase, EC 6.3.2.4
   2 D-alanine + ATP → phosphate + 3 H+ + D-alanyl-D-alanine + ADP  (plastid)
Subsystem: D-Alanine metabolism/Peptidoglycan biosynthesis

1. flavanone lyase (decyclizing), EC 5.5.1.6
   isoliquiritigenin ⇌ liquiritigenin  (cytoplasm)
   Genes: TT5 or AT5G66220 or CHIL or FAP3
2. flavanone lyase (decyclizing), EC 5.5.1.6
   isoliquiritigenin ⇌ liquiritigenin  (plastid)
   Genes: TT5 or AT5G66220 or CHIL or FAP3
Subsystem: Flavonoid biosynthesis/Biosynthesis of phenylpropanoids

1. Glucose-6 phosphate 1-epimerase, EC 5.1.3.15
   alpha-D-glucose-6-phosphate ⇌ beta-D-glucose-6-phosphate  (cytoplasm)
   Genes: PGI1 or AT5G42740
2. Glucose-6 phosphate 1-epimerase, EC 5.1.3.15
   alpha-D-glucose-6-phosphate ⇌ beta-D-glucose-6-phosphate  (plastid)
   Genes: PGI1 or AT5G42740
Subsystem: Glycolysis / Gluconeogenesis/Pentose phosphate pathway/Biosynthesis of alkaloids derived from histidine and purine

1. RXN-2982, EC 3.5.1.-
   indole-3-acetyl-leu + H2O ⇌ indole-3-acetate + L-leucine  (endoplasmic_reticulum)
   Genes: ILL3 or ILR1
2. RXN-2981, EC 3.5.1.-
   indole-3-acetyl-ala + H2O ⇌ L-alanine + indole-3-acetate  (endoplasmic_reticulum)
   Genes: ILL1 or ILL5 or ILL6 or ILL2 or IAR3
Subsystem: IAA biosynthesis II

1. dolichyl-phosphate phosphohydrolase, EC 3.1.3.51
   dolichyl-phosphate + H2O ⇌ dolichol + phosphate + 3 H+  (cytoplasm)
Subsystem: N-Glycan biosynthesis/Biosynthesis of terpenoids and steroids

1. Aromatic amino acid transferase, EC 2.6.1.57
   p-hydroxyphenylpyruvate + L-glutamate → L-tyrosine + alpha-ketoglutarate  (cytoplasm)
   Genes: TAA1 or ACS12 or ACS10
2. Tyrosine aminotransferase, EC 2.6.1.5
   alpha-ketoglutarate + L-tyrosine → p-hydroxyphenylpyruvate + L-glutamate  (plastid)
   Genes: TAT7
Subsystem: Ubiquinone and other terpenoid-quinone biosynthesis/Tyrosine metabolism/Phenylalanine, tyrosine and Tryptophan biosynthesis/Novobiocin biosynthesis/Isoquinoline alkaloid biosynthesis/Biosynthesis of alkaloids derived from shikimate pathway

1. Argininosuccinate synthase, EC 6.3.4.5
   ATP + L-aspartate + citrulline ⇌ diphosphate + L-arginino-succinate + AMP  (plastid)
   Genes: AT4G24830
2. Argininosuccinate lyase, EC 4.3.2.1
   L-arginino-succinate → L-arginine + fumarate  (plastid)
   Genes: AT5G10920
Subsystem: Alanine, aspartate and glutamate metabolism/Arginine and proline metabolism

1. Ribose 5-phosphate epimerase, EC 5.3.1.6
   D-ribose-5-phosphate ⇌ D-ribulose-5-phosphate  (cytoplasm)
   Genes: EMB3119 or RPI2 or RSW10
2. Ribose 5-phosphate epimerase, EC 5.3.1.6
   D-ribose-5-phosphate ⇌ D-ribulose-5-phosphate  (plastid)
   Genes: EMB3119 or RPI2 or RSW10
Subsystem: Pentose phosphate pathway/Carbon fixation in photosynthetic organisms/Biosynthesis of alkaloids derived from histidine and purine

1. Tryptophan synthase, EC 4.2.1.20
   indole-3-glycerol-phosphate + L-serine → H2O + D-glyceraldehyde-3-phosphate + L-tryptophan  (plastid)
   Genes: AT5G28237 or TSB1 or AT4G02610 or TSB2 or TSA1
Subsystem: Glycine, serine and threonine metabolism/Phenylalanine, tyrosine and Tryptophan biosynthesis/Biosynthesis of phenylpropanoids/Biosynthesis of alkaloids derived from shikimate pathway

1. 3-Oxopropanoate:NAD+ oxidoreductase (decarboxylating,, EC 1.2.1.18
   NAD+ + CoA + malonate semialdehyde → NADH + H+ + CO2 + acetyl-CoA  (mitochondrion)
   Genes: ALDH6B2
Subsystem: beta-Alanine metabolism/Inositol phosphate metabolism/Propanoate metabolism

1. Myo-inositol-1(or 4)-monophosphatase, EC 3.1.3.25
   H2O + D-myo-inositol (3)-monophosphate → phosphate + 2 H+ + myo-inositol  (cytoplasm)
   Genes: IMPL2 or VTC4 or IMPL1
2. Myo-inositol-1(or 4)-monophosphatase, EC 3.1.3.25
   H2O + D-myo-inositol (3)-monophosphate → phosphate + 2 H+ + myo-inositol  (plastid)
   Genes: IMPL2 or VTC4 or IMPL1
Subsystem: Streptomycin biosynthesis/Inositol phosphate metabolism/Phosphatidylinositol signaling system

1. Cytochrome-c oxidase, EC 1.9.3.1
   4 reduced cytochrome c + 4 H+ + O2 → 2 H2O + 4 oxidized cytochrome c  (mitochondrion)
   Genes: COX10 or ATMG01280 or (AT4G37830 and AT2G47380 and AT1G80230 and AT3G15640 and ATMG00730 and cox2 and cox1) or AT5G57815 or AT4G28060 or AT2G07687 or COX6B
Subsystem: Aerobic respiration

1. Palmitoyl-CoA hydrolase, EC 3.1.2.2
   H2O + palmitoyl CoA → palmitate + CoA  (peroxisome)
   Genes: AT5G47330 or AT4G17483 or AT5G48370 or AT5G47350 or AT4G17480 or PHYLLO or AT4G00520 or DHNAT1 or AT4G17470 or AT2G30720 or AT5G47340 or AT1G01710
Subsystem: Fatty acid elongation in mitochondria/Biosynthesis of unsaturated fatty acids

1. alanine racemase, EC 5.1.1.1
   L-alanine ⇌ D-alanine  (cytoplasm)
Subsystem: D-Alanine metabolism

1. 5,10-methylenetetrahydrofolate reductase (FADH)-(NADP), EC 1.5.1.20
   5,10-methylene-THF + H+ + NADPH → 5-methyl-THF + NADP+  (plastid)
   Genes: MTHFR1 or MTHFR2
2. 5,10-methylenetetrahydrofolate reductase (FADH)-(NAD), EC 1.5.1.20
   5,10-methylene-THF + NADH + H+ → 5-methyl-THF + NAD+  (cytoplasm)
   Genes: MTHFR1 or MTHFR2
Subsystem: One carbon pool by folate/Methane metabolism

1. Propionate--CoA ligase, EC 6.2.1.17
   CoA + propionate + ATP → diphosphate + AMP + propionyl-CoA  (cytoplasm)
   Genes: AAE18
Subsystem: Beta-Alanine biosynthesis II

1. RXN-4317
   H2O + isopentenyladenine ⇌ 2 H+ + trans-zeatin  (plastid)
Subsystem: Trans-zeatin biosynthesis

1. beta-D-Fructose 1,6-bisphosphate 1-phosphohydrolase, EC 3.1.3.11
   H2O + beta-D-Fructose 1,6-bisphosphate → phosphate + 3 H+ + beta-D-Fructose 6-phosphate  (plastid)
   Genes: FBP or HCEF1
Subsystem: Glycolysis / Gluconeogenesis/Pentose phosphate pathway/Fructose and mannose metabolism/Biosynthesis of phenylpropanoids

1. Succinate-semialdehyde dehydrogenase, EC 1.2.1.24
   NAD+ + H2O + succinate semialdehyde ⇌ NADH + succinate + H+  (mitochondrion)
   Genes: ALDH5F1
2. Succinate-semialdehyde dehydrogenase, EC 1.2.1.24
   H2O + succinate semialdehyde + NAD+ ⇌ H+ + NADH + succinate  (plastid)
   Genes: ALDH5F1
Subsystem: Alanine, aspartate and glutamate metabolism/Tyrosine metabolism/Butanoate metabolism

1. Hexadecanoyl-[acyl-carrier protein:malonyl-CoA, EC 1.3.1.10
   trans-Hexadec-2-enoyl-[acp] + H+ + NADPH ⇌ NADP+ + Hexadecanoyl-[acp]  (plastid)
2. Hexadecanoyl-[acyl-carrier protein]:malonyl-CoA, EC 1.3.1.9
   trans-Hexadec-2-enoyl-[acp] + H+ + NADH ⇌ NAD+ + Hexadecanoyl-[acp]  (plastid)
   Genes: MOD1
Subsystem: Fatty acid biosynthesis

1. Aromatic amino acid transferase, EC 2.6.1.5
   L-glutamate + phenylpyruvate ⇌ alpha-ketoglutarate + L-phenylalanine  (cytoplasm)
   Genes: TAA1 or ACS12 or ACS10 or TAT7
Subsystem: Phenylalanine metabolism/Phenylalanine, tyrosine and Tryptophan biosynthesis/Tropane, piperidine and pyridine alkaloid biosynthesis/Biosynthesis of phenylpropanoids/Biosynthesis of alkaloids derived from ornithine, lysine and nicotinic acid

1. Pyruvate kinase, EC 2.7.1.40
   phosphoenolpyruvate + ADP ⇌ pyruvate + ATP  (cytoplasm)
   Genes: (PKp3 and PKP-ALPHA) or (PKP-BETA1 and PKP-ALPHA) or AT5G63680 or AT5G56350 or AT5G08570 or AT4G26390 or AT3G52990 or AT3G55650 or AT3G55810 or AT3G04050 or AT3G25960 or AT2G36580
2. Pyruvate kinase, EC 2.7.1.40
   ADP + phosphoenolpyruvate ⇌ ATP + pyruvate  (plastid)
   Genes: (PKp3 and PKP-ALPHA) or (PKP-BETA1 and PKP-ALPHA) or AT5G63680 or AT5G56350 or AT5G08570 or AT4G26390 or AT3G52990 or AT3G55650 or AT3G55810 or AT3G04050 or AT3G25960 or AT2G36580
Subsystem: Glycolysis / Gluconeogenesis/Purine metabolism/Pyruvate metabolism/Carbon fixation in photosynthetic organisms/Biosynthesis of phenylpropanoids/Biosynthesis of terpenoids and steroids/Biosynthesis of alkaloids derived from shikimate pathway/Biosynthesis of alkaloids derived from ornithine, lysine and nicotinic acid/Biosynthesis of alkaloids derived from histidine and purine/Biosynthesis of alkaloids derived from terpenoid and polyketide

1. -, EC 5.3.2.-
   2-Hydroxymuconate ⇌ (Z)-5-Oxohex-2-enedioate  (cytoplasm)
2. -, EC 4.1.1.-
   H2O + (Z)-5-Oxohex-2-enedioate ⇌ CO2 + 4-Hydroxy-2-oxopentanoate  (cytoplasm)
Subsystem: Benzoate degradation via hydroxylation/Fluorene degradation

1. L-3-cyanoalanine synthase, EC 4.4.1.9
   hydrogen cyanide + L-cysteine ⇌ hydrogen sulfide + 3-cyano-L-alanine  (mitochondrion)
   Genes: CYSC1
Subsystem: Asparagine biosynthesis II/Cyanide degradation

1. Ornithine decarboxylase, EC 4.1.1.17
   L-ornithine → putrescine + CO2  (cytoplasm)
2. Ornithine decarboxylase, EC 4.1.1.17
   L-ornithine → CO2 + putrescine  (vacuole)
Subsystem: Putrescine biosynthesis IV

1. Spermine synthase, EC 2.5.1.22
   S-adenosyl-L-methioninamine + spermidine → 5'-methylthioadenosine + H+ + spermine  (cytoplasm)
   Genes: SPDS3 or ACL5
Subsystem: Cysteine and methionine metabolism/Arginine and proline metabolism/beta-Alanine metabolism/Glutathione metabolism

1. Guanosine deaminase, EC 3.5.4.15
   H2O + guanosine → ammonia + xanthosine  (cytoplasm)
Subsystem: Purine degradation/Salvage pathways of purine nucleosides

1. UDP-glucose 6-dehydrogenase, EC 1.1.1.22
   H2O + UDP-D-glucose + 2 NAD+ ⇌ UDP-D-glucuronate + 2 NADH + 2 H+  (cytoplasm)
   Genes: AT4G22110 or AT1G22440 or ADH1 or AT5G42250 or AT1G32780 or AT1G22430 or AT5G24760 or AT1G64710 or UDG4 or UGD3 or UGD2 or UGD1
Subsystem: Pentose and glucuronate interconversions/Ascorbate and aldarate metabolism/Starch and sucrose metabolism/Amino sugar and nucleotide sugar metabolism

1. 6-phosphogluconolactonase, EC 3.1.1.31
   H2O + D-glucono-delta-lactone-6-phosphate ⇌ 6-phospho-D-gluconate  (cytoplasm)
   Genes: PGL1 or PGL5 or PGL4
Subsystem: Pentose phosphate pathway/Biosynthesis of alkaloids derived from histidine and purine

1. glutamate synthase (NADH), EC 1.4.1.14
   L-glutamine + alpha-ketoglutarate + H+ + NADH → 2 L-glutamate + NAD+  (plastid)
   Genes: GLU1 or GLU2 or GLT1
Subsystem: Alanine, aspartate and glutamate metabolism/Nitrogen metabolism/Biosynthesis of alkaloids derived from ornithine, lysine and nicotinic acid

1. 2-Hydroxymuconate semialdehyde:NAD+ 6-oxidoreductase, EC 1.2.1.32
   2-Hydroxymuconate semialdehyde + H2O + NAD+ ⇌ 2-Hydroxymuconate + NADH + H+  (cytoplasm)
Subsystem: Benzoate degradation via hydroxylation

1. Arginase, EC 3.5.3.1
   H2O + L-arginine ⇌ urea + L-ornithine  (mitochondrion)
   Genes: ARGAH2 or ARGAH1
2. Arginase, EC 3.5.3.1
   H2O + L-arginine ⇌ L-ornithine + urea  (plastid)
   Genes: ARGAH2 or ARGAH1
Subsystem: Putrescine biosynthesis IV/Citrulline biosynthesis/Urea cycle/Arginine degradation II

1. RXN66-319, EC 1.1.1.270
   5alpha-cholesta-8,24-dien-3-one + NADPH + H+ ⇌ zymosterol + NADP+  (vacuole)
2. RXN66-319, EC 1.1.1.270
   NADPH + H+ + 5alpha-cholesta-8,24-dien-3-one ⇌ NADP+ + zymosterol  (endoplasmic_reticulum)
Subsystem: Cholesterol biosynthesis

1. Phosphatidate phosphatase, EC 3.1.3.4
   H2O + an L-phosphatidate → phosphate + 3 H+ + 1,2-diacylglycerol  (cytoplasm)
   Genes: PAP1 or LPP2 or LPP4 or LPP3
Subsystem: Glycerolipid metabolism/Glycerophospholipid metabolism

1. 2-oxoisovalerate dehydrogenase (acylating), EC 1.2.1.25
   NAD+ + CoA + 2-keto-isovalerate ⇌ isobutyryl-CoA + NADH + H+ + CO2  (mitochondrion)
   Genes: mtLPD2 and BCE2 and AT5G09300 and DIN4
Subsystem: Biosynthesis of alkaloids derived from shikimate pathway

1. Malate dehydrogenase (oxaloacetate decarboxylating), EC 1.1.1.38
   malate + NAD+ ⇌ CO2 + H+ + NADH + pyruvate  (plastid)
   Genes: NAD-ME2
2. Malate dehydrogenase (oxaloacetate decarboxylating), EC 1.1.1.38
   NAD+ + malate ⇌ NADH + H+ + pyruvate + CO2  (mitochondrion)
   Genes: NAD-ME2
Subsystem: Pyruvate metabolism/Carbon fixation in photosynthetic organisms/Biosynthesis of phenylpropanoids/Biosynthesis of terpenoids and steroids/Biosynthesis of alkaloids derived from shikimate pathway/Biosynthesis of alkaloids derived from ornithine, lysine and nicotinic acid/Biosynthesis of alkaloids derived from histidine and purine/Biosynthesis of alkaloids derived from terpenoid and polyketide

1. trans-cinnamate,NADPH:oxygen oxidoreductase (4-hydroxylating), EC 1.14.13.11
   (E)-cinnamoyl-CoA + NADPH + H+ + O2 → NADP+ + coumaroyl-CoA + H2O  (endoplasmic_reticulum)
   Genes: C4H
2. Caffeoyl-CoA:quinate O-(3,4-dihydroxycinnamoyl)transferase, EC 3.1.2.-
   quinate + caffeoyl-CoA ⇌ caffeoylquinate + CoA  (endoplasmic_reticulum)
   Genes: DCF or FACT or HCT
Subsystem: Phenylpropanoid biosynthesis/Flavonoid biosynthesis/Stilbenoid, diarylheptanoid and gingerol biosynthesis

1. Prephenate dehydrogenase, EC 1.3.1.12
   NAD+ + prephenate ⇌ NADH + H+ + p-hydroxyphenylpyruvate + CO2  (mitochondrion)
Subsystem: Phenylalanine, tyrosine and Tryptophan biosynthesis/Novobiocin biosynthesis

1. Biotin synthase, EC 2.8.1.6
   2 S-adenosyl-L-methionine + sulfur donor + dethiobiotin ⇌ 2 H+ + 2 L-methionine + biotin + 2 5'-deoxyadenosine  (mitochondrion)
   Genes: AT4G32360 or MFDX2 or NFS1 or MFDX1 or BIO2
Subsystem: Biotin metabolism

1. -
   8 PHOTON + 3 phosphate + 9 H+ + 3 ADP → 3 H2O + 3 ATP  (plastid)
2. -
   2 H2O + 8 PHOTON + 2 NADP+ → 2 H+ + O2 + 2 NADPH  (plastid)
Subsystem: Photosynthesis, light reaction

1. Succinate--CoA ligase (ADP-forming), EC 6.2.1.5
   CoA + succinate + ATP ⇌ succinyl-CoA + ADP + phosphate + 3 H+  (mitochondrion)
   Genes: AT5G23250 or AT2G20420 or AT5G08300
Subsystem: Citrate cycle (TCA cycle)/Propanoate metabolism/Reductive carboxylate cycle (CO2 fixation)/Biosynthesis of phenylpropanoids/Biosynthesis of terpenoids and steroids/Biosynthesis of alkaloids derived from shikimate pathway/Biosynthesis of alkaloids derived from ornithine, lysine and nicotinic acid/Biosynthesis of alkaloids derived from histidine and purine/Biosynthesis of alkaloids derived from terpenoid and polyketide

1. 5-methyltetrahydrofolate--homocysteine S-methyltransferase, EC 2.1.1.13
   5-methyl-THF + L-homocysteine → tetrahydrofolate + L-methionine  (plastid)
   Genes: MS3
Subsystem: Cysteine and methionine metabolism/One carbon pool by folate

1. RXN4FS-11
   L-gulono-1,4-lactone ⇌ L-ascorbate + 2 H+  (mitochondrion)
   Genes: GLDH
Subsystem: Ascorbate biosynthesis II (L-gulose pathway)

1. 2-dehydro-3-deoxyphosphooctonate aldolase, EC 2.5.1.55
   H2O + D-arabinose 5-phosphate + phosphoenolpyruvate → 3-deoxy-D-manno-octulosonate 8-P + phosphate + 3 H+  (plastid)
   Genes: EMB1030 or ATKDSA2 or AtkdsA1
2. 3-deoxy-manno-octulosonate-8-phosphatase, EC 3.1.3.45
   H2O + 3-deoxy-D-manno-octulosonate 8-P → 3-deoxy-D-manno-octulosonate + phosphate + 3 H+  (plastid)
Subsystem: Lipopolysaccharide biosynthesis

1. Myo-inositol oxygenase, EC 1.13.99.1
   O2 + myo-inositol → H2O + glucuronate  (cytoplasm)
   Genes: MIOX2 or MIOX1 or MIOX4
2. Myo-inositol oxygenase, EC 1.13.99.1
   myo-inositol + O2 → H2O + glucuronate  (plastid)
   Genes: MIOX2 or MIOX1 or MIOX4
Subsystem: Ascorbate and aldarate metabolism/Inositol phosphate metabolism

1. Cystathionine beta-synthase, EC 4.2.1.22
   L-serine + L-homocysteine → cystathionine + H2O  (vacuole)
2. Cystathionine beta-synthase, EC 4.2.1.22
   L-homocysteine + L-serine → H2O + cystathionine  (cytoplasm)
Subsystem: Glycine, serine and threonine metabolism/Cysteine and methionine metabolism

1. Transketolase, EC 2.2.1.1
   D-ribose-5-phosphate + D-xylulose-5-phosphate ⇌ D-sedoheptulose-7-phosphate + D-glyceraldehyde-3-phosphate  (cytoplasm)
   Genes: AT3G60750 or AT2G45290
2. Transketolase, EC 2.2.1.1
   D-xylulose-5-phosphate + D-ribose-5-phosphate ⇌ D-glyceraldehyde-3-phosphate + D-sedoheptulose-7-phosphate  (plastid)
   Genes: AT3G60750 or AT2G45290
Subsystem: Rubisco shunt/Calvin cycle/Non-Oxidative branch of the pentose phosphate pathway/(deoxy)ribose phosphate degradation/Ribose degradation

1. Adenosylmethionine decarboxylase, EC 4.1.1.50
   S-adenosyl-L-methionine → S-adenosyl-L-methioninamine + CO2  (cytoplasm)
   Genes: SAMDC or AT5G15950 or BUD2 or AT3G25570
Subsystem: Cysteine and methionine metabolism/Arginine and proline metabolism

1. 4-hydroxy-2-oxopentanoate pyruvate-lyase (acetaldehyde-forming), EC 4.1.3.39
   4-Hydroxy-2-oxopentanoate ⇌ acetaldehyde + pyruvate  (cytoplasm)
Subsystem: Phenylalanine metabolism/Benzoate degradation via hydroxylation/Biphenyl degradation/Toluene and xylene degradation/1,4-Dichlorobenzene degradation/Fluorene degradation/Carbazole degradation/Ethylbenzene degradation/Styrene degradation

1. Citrullinase, EC 3.5.1.20
   H2O + citrulline → ammonia + CO2 + L-ornithine  (cytoplasm)
2. Citrullinase, EC 3.5.1.20
   H2O + citrulline → CO2 + ammonia + L-ornithine  (vacuole)
Subsystem: Proline biosynthesis II (from arginine)

1. beta-D-Fructose 6-phosphate:D-glyceraldehyde-3-phosphate, EC 2.2.1.1
   beta-D-Fructose 6-phosphate + D-glyceraldehyde-3-phosphate ⇌ D-erythrose-4-phosphate + D-xylulose-5-phosphate  (cytoplasm)
   Genes: AT2G45290 or AT3G60750
2. beta-D-Fructose 6-phosphate:D-glyceraldehyde-3-phosphate, EC 2.2.1.1
   D-glyceraldehyde-3-phosphate + beta-D-Fructose 6-phosphate ⇌ D-xylulose-5-phosphate + D-erythrose-4-phosphate  (plastid)
   Genes: AT2G45290 or AT3G60750
Subsystem: Pentose phosphate pathway/Biosynthesis of phenylpropanoids

1. Isochorismate synthase, EC 5.4.4.2
   chorismate + 2 H+ ⇌ isochorismate  (plastid)
   Genes: ICS2
Subsystem: Ubiquinone and other terpenoid-quinone biosynthesis/Biosynthesis of siderophore group nonribosomal peptides/Biosynthesis of phenylpropanoids

1. leucocyanidin,2-oxoglutarate:oxygen oxidoreductase, EC 1.14.11.19
   alpha-ketoglutarate + leucopelargonidin + O2 → H2O + dihydrokaempferol + succinate + CO2  (cytoplasm)
   Genes: AT4G22870 or LDOX
2. Dihydrokaempferol 4-reductase, EC 1.1.1.219
   dihydrokaempferol + NADPH + H+ → NADP+ + leucopelargonidin  (cytoplasm)
   Genes: AT4G27250 or DFR
Subsystem: Flavonoid biosynthesis

1. Mannitol dehydrogenase, EC 1.1.1.255
   NAD+ + mannitol ⇌ NADH + mannose + H+  (cytoplasm)
   Genes: ELI3-2 or ELI3-1
2. Mannitol dehydrogenase, EC 1.1.1.255
   NAD+ + mannitol ⇌ NADH + H+ + mannose  (mitochondrion)
   Genes: ELI3-2 or ELI3-1
Subsystem: Mannitol degradation

1. Pyruvate,water dikinase, EC 2.7.9.2
   H2O + ATP + pyruvate → phosphate + 3 H+ + AMP + phosphoenolpyruvate  (plastid)
Subsystem: Pyruvate metabolism/Reductive carboxylate cycle (CO2 fixation)

1. RXN-9643, EC 2.4.1.63
   2-hydroxy-2-methylbutyronitrile + UDP-D-glucose ⇌ UDP + lotaustralin  (mitochondrion)
Subsystem: Lotaustralin biosynthesis

1. Homoserine dehydrogenase-(NADP), EC 1.1.1.3
   homoserine + NADP+ ⇌ L-aspartate-semialdehyde + H+ + NADPH  (plastid)
   Genes: AT5G21060 or AK-HSDH II or AK-HSDH I
Subsystem: Glycine, serine and threonine metabolism/Cysteine and methionine metabolism/Lysine biosynthesis

1. (1S,2R)-1-C-(indol-3-yl)glycerol 3-phosphate D-glyceraldehyde-3-phosphate-lyase
   indole-3-glycerol-phosphate ⇌ indole + D-glyceraldehyde-3-phosphate  (vacuole)
   Genes: AT4G02610
2. (1S,2R)-1-C-(indol-3-yl)glycerol 3-phosphate D-glyceraldehyde-3-phosphate-lyase
   indole-3-glycerol-phosphate ⇌ D-glyceraldehyde-3-phosphate + indole  (plastid)
   Genes: AT4G02610
Subsystem: Phenylalanine, tyrosine and Tryptophan biosynthesis/Benzoxazinoid biosynthesis/Biosynthesis of alkaloids derived from shikimate pathway

1. NAD(+) synthetase, EC 6.3.1.5
   ATP + ammonia + nicotinic acid adenine dinucleotide → diphosphate + NAD+ + AMP  (plastid)
Subsystem: Nicotinate and nicotinamide metabolism/Nitrogen metabolism

1. Phosphoacetylglucosamine mutase, EC 5.4.2.3
   N-acetyl-D-glucosamine-6-phosphate ⇌ N-acetyl-glucosamine-1-phosphate  (mitochondrion)
   Genes: DRT101
2. UDP-N-acetylglucosamine pyrophosphorylase, EC 2.7.7.23
   UTP + N-acetyl-glucosamine-1-phosphate ⇌ UDP-N-acetyl-D-glucosamine + diphosphate  (cytoplasm)
   Genes: GlcNAc1pUT2 or GlcNAc1pUT1
Subsystem: UDP-N-acetyl-D-glucosamine biosynthesis

1. Asparagine synthase (glutamine-hydrolysing), EC 6.3.5.4
   H2O + L-glutamine + ATP + L-aspartate → diphosphate + L-glutamate + AMP + L-asparagine  (plastid)
   Genes: ASN3 or ASN2 or ASN1
2. Asparagine synthase (glutamine-hydrolysing), EC 6.3.5.4
   L-aspartate + H2O + L-glutamine + ATP → diphosphate + AMP + L-asparagine + L-glutamate  (cytoplasm)
   Genes: ASN3 or ASN2 or ASN1
Subsystem: Alanine, aspartate and glutamate metabolism/Nitrogen metabolism

1. Threonine dehydratase, EC 4.3.1.19
   L-threonine → 2-oxobutanoate + ammonia  (plastid)
   Genes: OMR1
Subsystem: Glycine, serine and threonine metabolism/Valine, leucine and Isoleucine biosynthesis

1. 2-Oxoglutarate dehydrogenase complex
   NAD+ + CoA + alpha-ketoglutarate ⇌ succinyl-CoA + NADH + H+ + CO2  (mitochondrion)
Subsystem: Biosynthesis of phenylpropanoids

1. Glutamate--tRNA ligase, EC 6.1.1.17
   tRNAGlu + ATP + L-glutamate → L-glutamyl-tRNAGlu + diphosphate + AMP  (mitochondrion)
   Genes: ERS or AT5G26710
2. Glutamate--tRNA ligase, EC 6.1.1.17
   tRNAGlu + L-glutamate + ATP → diphosphate + L-glutamyl-tRNAGlu + AMP  (plastid)
   Genes: ERS or AT5G26710
Subsystem: Porphyrin and chlorophyll metabolism/Aminoacyl-tRNA biosynthesis

1. Transaldolase, EC 2.2.1.2
   D-glyceraldehyde-3-phosphate + D-sedoheptulose-7-phosphate ⇌ D-fructose-6-phosphate + D-erythrose-4-phosphate  (mitochondrion)
   Genes: AT1G12230 or TRA2
2. Transaldolase, EC 2.2.1.2
   D-glyceraldehyde-3-phosphate + D-sedoheptulose-7-phosphate ⇌ D-fructose-6-phosphate + D-erythrose-4-phosphate  (plastid)
   Genes: AT1G12230 or TRA2
Subsystem: Pentose phosphate pathway/Biosynthesis of phenylpropanoids/Biosynthesis of alkaloids derived from shikimate pathway

1. Geranylgeranyl-diphosphate geranylgeranyltransferase, EC 2.5.1.32
   2 geranylgeranyl diphosphate → diphosphate + prephytoene diphosphate  (plastid)
   Genes: PSY
2. prephytoene diphosphate:geranylgeranyl-diphosphate geranylgeranyltransferase, EC 2.5.1.32
   prephytoene diphosphate ⇌ diphosphate + phytoene  (plastid)
   Genes: PSY
Subsystem: Trans-lycopene biosynthesis

1. NAD+ oxidoreductase, EC 1.2.1.2
   formate + NAD+ ⇌ CO2 + H+ + NADH  (plastid)
   Genes: CI51 or FDH
2. NAD+ oxidoreductase, EC 1.2.1.2
   NAD+ + formate ⇌ NADH + H+ + CO2  (mitochondrion)
   Genes: CI51 or FDH
Subsystem: Glyoxylate and dicarboxylate metabolism/Methane metabolism